# Cardiolipin Biosynthesis CL(15:0/15:1(9Z)/20:1(13Z)/22:0) (PW011734)

Organism: Saccharomyces cerevisiae S288C
Source: YMDB

## Proteins
Probable 1-acyl-sn-glycerol-3-phosphate acyltransferase (SLC1, YDL052C, P33333); Glycerol-3-phosphate O-acyltransferase 1 (GPT1, YBL011W, P32784); Glycerol-3-phosphate O-acyltransferase 2 (GPT2, YKR067W, P36148); Lysophospholipid acyltransferase (ALE1, YOR175C, Q08548); CDP-diacylglycerol--glycerol-3-phosphate 3-phosphatidyltransferase (PGS1, YCL004W, P25578); Phosphatidate cytidylyltransferase (CDS1, YBR029C, P38221); Cardiolipin synthase (CRD1, YDL142C, Q07560); Lipase 5 (TGL5, YOR081C, Q12043); Lipase 4 (TGL4, YKR089C, P36165); Phosphatidylglycerophosphatase GEP4, mitochondrial (GEP4, YHR100C, P38812); Taz1p (N1NWI7); Cld1p (N1P9W4); Mitochondrial distribution and morphology protein 35 (MDM35, YKL053C-A, O60200); Mitochondrial distribution and morphology protein 10 (MDM10, YAL010C, P18409); Maintenance of mitochondrial morphology protein 1 (MMM1, YLL006W, P41800); Mitochondrial distribution and morphology protein 34 (MDM34, YGL219C, P53083); Phosphatidate cytidylyltransferase, mitochondrial (TAM41, YGR046W, P53230); Protein UPS1, mitochondrial (UPS1, YLR193C, Q05776); Lysophosphatidic acid:oleoyl-CoA acyltransferase 1 (LOA1, YPR139C, Q06508); Mitochondrial distribution and morphology protein 12 (MDM12, YOL009C, Q92328)

## Metabolites
Coenzyme A; Glycerol 3-phosphate; Pyrophosphate; LPA(16:0/0:0); Cytidine triphosphate; Palmityl-CoA; Dihydroxyacetone phosphate; Cytidine monophosphate; NADPH; NADP; hexadec-2-enoyl-CoA; palmitoyl-CoA; hydron; water; phosphate; PA(16:0/16:1(9Z)); CL(15:0/15:1(9Z)/20:1(13Z)/22:0); 1-MLCL(0:0/16:0/16:0/16:0); 2-MLCL(16:0/16:0/16:0/0:0); CDP-DG(15:0/15:1(9Z)); CDP-DG(20:1(13Z)/22:0); PA(15:0/15:1(9Z)); PGP(15:0/15:1(9Z)); PG(15:0/15:1(9Z)); Glycerone phosphate

## Reactions of these enzymes among the pathway's metabolites
1. PA(15:0/15:1(9Z)) + Hydrogen Ion + Cytidine triphosphate => Pyrophosphate + CDP-DG(15:0/15:1(9Z)); enzyme: Phosphatidate cytidylyltransferase (CDS1), Phosphatidate cytidylyltransferase, mitochondrial (TAM41)
2. CDP-DG(15:0/15:1(9Z)) + Glycerol 3-phosphate => PGP(15:0/15:1(9Z)) + Hydrogen Ion + Cytidine monophosphate; enzyme: CDP-diacylglycerol--glycerol-3-phosphate 3-phosphatidyltransferase (PGS1)
3. PGP(15:0/15:1(9Z)) + Water => Phosphate + PG(15:0/15:1(9Z)); enzyme: Phosphatidylglycerophosphatase GEP4, mitochondrial (GEP4)
4. PG(15:0/15:1(9Z)) + CDP-DG(20:1(13Z)/22:0) => Cytidine monophosphate + Hydrogen Ion + CL(15:0/15:1(9Z)/20:1(13Z)/22:0); enzyme: Cardiolipin synthase (CRD1)
5. CL(15:0/15:1(9Z)/20:1(13Z)/22:0) => 1-MLCL(0:0/16:0/16:0/16:0); enzyme: Cld1p (N1P9W4)
6. 2-MLCL(16:0/16:0/16:0/0:0) => CL(15:0/15:1(9Z)/20:1(13Z)/22:0); enzyme: Taz1p (N1NWI7)